Alanine, aspartate and glutamate metabolism in Mycoplasma genitalium (strain ATCC 33530 / G-37 / NCTC 10195)
Subsystem of Path2Models BMID000000141808, a genome-scale metabolic model of Mycoplasma genitalium (strain ATCC 33530 / G-37 / NCTC 10195). It holds 2 reactions.
The model assigns no subsystems; reactions are grouped by the KEGG pathway of their KEGG reaction, so a group may be only a fragment of its pathway. Arrows are two-way because the pipeline did not curate directions.

- AMP + fumarate(2-) <-> N(6)-(1,2-dicarboxylatoethyl)-AMP(4-) in the intracellular. N6-(1,2-dicarboxyethyl)AMP AMP-lyase (fumarate-forming) (EC 4.3.2.2), no gene assigned. KEGG R01083.
- H(+) + IMP(2-) + L-aspartate(1-) + GTP <-> 2 H(+) + GDP(2-) + N(6)-(1,2-dicarboxylatoethyl)-AMP(4-) + phosphate in the intracellular. IMP:L-aspartate ligase (GDP-forming) (EC 6.3.4.4), no gene assigned. KEGG R01135.